Terpenoid backbone biosynthesis in Bacteroides uniformis ATCC 8492
Subsystem of . (ModelSEED/MicrobiomeNotebooks), a genome-scale metabolic model of Bacteroides uniformis ATCC 8492. It holds 13 reactions and 11 genes.
The model file names no subsystems; reactions are grouped by the subsystem or pathway that their identifiers have in BiGG, VMH, KEGG or MetaCyc, so a group may be only a fragment of its pathway.

- NADPH + H+ + 1-Hydroxy-2-methyl-2-butenyl 4-diphosphate => H2O + NADP + DMAPP in the cytosol. dimethyallyl diphosphate:NADP+ oxidoreductase (EC 1.17.1.2), encoded by DHPHOK_19075.
- Isopentenyldiphosphate <=> DMAPP in the cytosol. Isopentenyl-diphosphate delta3-delta2-isomerase (EC 5.3.3.2), encoded by DHPHOK_00615 or DHPHOK_08100.
- Isopentenyldiphosphate + DMAPP => Geranyldiphosphate + PPi + H+ in the cytosol. Dimethylallyl-diphosphate:isopentenyl-diphosphate (EC 2.5.1.1), no gene assigned.
- Isopentenyldiphosphate + Geranyldiphosphate => PPi + H+ + Farnesyldiphosphate in the cytosol. Geranyl-diphosphate:isopentenyl-diphosphate geranyltrans-transferase (EC 2.5.1.10), no gene assigned.
- Isopentenyldiphosphate + Farnesyldiphosphate => PPi + H+ + Geranylgeranyl diphosphate in the cytosol. trans,trans-Farnesyl-diphosphate:isopentenyl-diphosphate farnesyltranstransferase (EC 2.5.1.29), encoded by DHPHOK_19060.
- 5 Isopentenyldiphosphate + Farnesyldiphosphate => 5 PPi + 5 H+ + Farnesylfarnesylgeraniol in the cytosol. (2E,6E)-farnesyl-diphosphate:isopentenyl-diphosphate farnesyltranstransferase (adding 5 isopentenyl units) (EC 2.5.1.90), encoded by DHPHOK_05235.
- NADP + 2-C-methyl-D-erythritol4-phosphate <=> NADPH + H+ + 1-deoxy-D-xylulose5-phosphate in the cytosol. 1-Deoxy-D-xylulose-5-phosphate isomeroreductase (EC 1.1.1.267), encoded by DHPHOK_18755.
- NADH + H+ + 1-Hydroxy-2-methyl-2-butenyl 4-diphosphate => H2O + NAD + DMAPP in the cytosol. 1-hydroxy-2-methyl-2-(E)-butenyl 4-diphosphate reductase (dmpp) (EC 1.17.1.2), encoded by DHPHOK_19075 or DHPHOK_19075.
- NADH + H+ + 1-Hydroxy-2-methyl-2-butenyl 4-diphosphate => H2O + NAD + Isopentenyldiphosphate in the cytosol. isopentenyl-diphosphate:NAD+ oxidoreductase (EC 1.17.1.2), encoded by DHPHOK_19075.
- CTP + 2-C-methyl-D-erythritol4-phosphate => PPi + 4--cytidine5-diphospho-2-C-methyl-D-erythritol in the cytosol. CTP: 2-C-Methyl-D-erythritol 4-phosphate cytidylyltransferase (EC 2.7.7.60), encoded by DHPHOK_00825 or DHPHOK_04070 or DHPHOK_15865.
- ATP + 4--cytidine5-diphospho-2-C-methyl-D-erythritol => ADP + H+ + 2-phospho-4--cytidine5-diphospho-2-C-methyl-D-erythritol in the cytosol. ATP:4-(Cytidine 5'-diphospho)-2-C-methyl-D-erythritol 2-phosphotransferase (EC 2.7.1.148), encoded by DHPHOK_15580.
- 2-phospho-4--cytidine5-diphospho-2-C-methyl-D-erythritol <=> CMP + 2-C-methyl-D-erythritol2-4-cyclodiphosphate in the cytosol. 2-Phospho-4-(cytidine 5'-diphospho)-2-C-methyl-D-erythritol CMP-lyase (cyclizing) (EC 4.6.1.12), encoded by DHPHOK_01555.
- NADPH + H+ + 1-Hydroxy-2-methyl-2-butenyl 4-diphosphate => H2O + NADP + Isopentenyldiphosphate in the cytosol. isopentenyl-diphosphate:NAD(P)+ oxidoreductase (EC 1.17.1.2), encoded by DHPHOK_19075 or DHPHOK_19075.

Genes: DHPHOK_19075, DHPHOK_19060, DHPHOK_18755, DHPHOK_00615, DHPHOK_08100, DHPHOK_01555, DHPHOK_15580, DHPHOK_00825, DHPHOK_04070, DHPHOK_15865, DHPHOK_05235